Cardiolipin Biosynthesis CL(a-13:0/a-17:0/i-12:0/i-18:0)[rac] (SMP0418805)

Organism: Mus musculus
Category: Metabolite Pathway / Metabolic

Reactions among these elements:
1. Dihydroxyacetone phosphate + NADH => Glycerol 3-phosphate + NAD; catalysed by Glycerol-3-phosphate dehydrogenase [NAD(+)], cytoplasmic (Gpd1)
2. Anteisotridecanoyl-CoA + Glycerol 3-phosphate => Coenzyme A + LysoPA(a-13:0/0:0); catalysed by Glycerol-3-phosphate acyltransferase
3. LysoPA(a-13:0/0:0) + Anteisoheptadecanoyl-CoA => PA(a-13:0/a-17:0) + Coenzyme A; catalysed by 1-Acyl-sn-glycerol-3-phosphate acyltransferase epsilon
4. Cytidine triphosphate + PA(a-13:0/a-17:0) => Pyrophosphate + CDP-DG(a-13:0/a-17:0); catalysed by Phosphatidate cytidylyltransferase 2
5. CDP-DG(a-13:0/a-17:0) + Glycerol 3-phosphate => PGP(a-13:0/a-17:0) + Cytidine monophosphate; catalysed by CDP-diacylglycerol--glycerol-3-phosphate 3-phosphatidyltransferase, mitochondrial

Proteins:
Glycerol-3-phosphate dehydrogenase [NAD(+)], cytoplasmic (Gpd1, P13707); Glycerol-3-phosphate dehydrogenase [NAD(+)], cytoplasmic (Gpd1, Q5DTS5); 1-Acyl-sn-glycerol-3-phosphate acyltransferase epsilon (Agpat5, Q9D1E8); 1-acyl-sn-glycerol-3-phosphate acyltransferase epsilon (Agpat5, Q8CGN6); Phosphatidate cytidylyltransferase 2 (Cds2, Q99L43); Phosphatidate cytidylyltransferase 2 (Cds2, Q6NSU1); CDP-diacylglycerol--glycerol-3-phosphate 3-phosphatidyltransferase, mitochondrial (Pgs1, Q8BHF7); CDP-diacylglycerol--glycerol-3-phosphate 3-phosphatidyltransferase, mitochondrial (Pgs1, Q8R4R7); Phosphatidylglycerophosphatase and protein-tyrosine phosphatase 1 (Ptpmt1, Q66GT5); Phosphatidylglycerophosphatase and protein-tyrosine phosphatase 1 (Ptpmt1, Q9D622); Glycerol-3-phosphate acyltransferase; Cardiolipin synthase

Genes in the diagram:
Gpam, Crls1

Metabolites:
Anteisoheptadecanoyl-CoA; Anteisotridecanoyl-CoA; CDP-DG(a-13:0/a-17:0); CDP-DG(i-12:0/i-18:0); Coenzyme A; Cytidine monophosphate; Cytidine triphosphate; Dihydroxyacetone phosphate; Glycerol 3-phosphate; Hydrogen Ion; LysoPA(a-13:0/0:0); NAD; NADH; PA(a-13:0/a-17:0); PG(16:0/16:0); PGP(a-13:0/a-17:0); Phosphate; Pyrophosphate; Water

Description:
Cardiolipin (CL) is an important component of the inner mitochondrial membrane where it constitutes about 20% of the total lipid composition. It is essential for the optimal function of numerous enzymes that are involved in mitochondrial energy metabolism (Wikipedia). Cardiolipin biosynthesis occurs mainly in the mitochondria, but there also exists an alternative synthesis route for CDP-diacylglycerol that takes place in the endoplasmic reticulum. This second route may supplement this pathway. All membrane-localized enzymes are coloured dark green in the image. First, dihydroxyacetone phosphate (or glycerone phosphate) from glycolysis is used by the cytosolic enzyme glycerol-3-phosphate dehydrogenase [NAD(+)] to synthesize sn-glycerol 3-phosphate. Second, the mitochondrial outer membrane enzyme glycerol-3-phosphate acyltransferase esterifies an acyl-group to the sn-1 position of sn-glycerol 3-phosphate to form 1-acyl-sn-glycerol 3-phosphate (lysophosphatidic acid or LPA). Third, the enzyme 1-acyl-sn-glycerol-3-phosphate acyltransferase converts LPA into phosphatidic acid (PA or 1,2-diacyl-sn-glycerol 3-phosphate) by esterifying an acyl-group to the sn-2 position of the glycerol backbone. PA is then transferred to the inner mitochondrial membrane to continue cardiolipin synthesis. Fourth, magnesium-dependent phosphatidate cytidylyltransferase catalyzes the conversion of PA into CDP-diacylglycerol. Fifth, CDP-diacylglycerol--glycerol-3-phosphate 3-phosphatidyltransferase synthesizes phosphatidylglycerophosphate (PGP). Sixth, phosphatidylglycerophosphatase and protein-tyrosine phosphatase dephosphorylates PGP to form phosphatidylglycerol (PG). Last, cardiolipin synthase catalyzes the synthesis of cardiolipin by transferring a phosphatidyl group from a second CDP-diacylglycerol to PG. It requires a divalent metal cation cofactor.

References:
PMID 3027100, PMID 3755721, PMID 3015943, PMID 1721057, PMID 16682971, PMID 16141072